all_models_refined (auz107/DS_Lab): AminoAcids MetPolyamineMetabolism
Organism: Plasmodium falciparum
12 reactions and 11 genes.

1. Ornithine_decarboxylase (ORNDC), EC 4.1.1.17
   H + Ornithine => CO2 + Putrescine  (cytosol)
   Genes: PF10_0322

2. spermidine_synthase (SPMS), EC 2.5.1.16
   S_Adenosylmethioninamine + Putrescine => 5_Methylthioadenosine + H + Spermidine  (cytosol)
   Genes: PF11_0301

3. adenosine_deaminase (MTAADA)
   5_Methylthioadenosine + H2O + H => 5_methylthioinosine + Ammonium  (cytosol)
   Genes: PF10_0289

4. purine-nucleoside_phosphorylase (PUNP8), EC 2.4.2.1
   5_methylthioinosine + Phosphate => 5 methylthio d ribose 1 phosphate + Hypoxanthine  (cytosol)
   Genes: PFE0660c

5. MET_SLV
   5 methylthio d ribose 1 phosphate => L_Methionine  (cytosol)

6. methionine_adenosyltransferase (METAT), EC 2.5.1.6
   ATP + H2O + L_Methionine => S Adenosyl L methionine + Phosphate + Diphosphate  (cytosol)
   Genes: PFI1090w

7. Adenosylmethionine_decarboxylase (ADMDC), EC 4.1.1.50
   S Adenosyl L methionine + H => S_Adenosylmethioninamine + CO2  (cytosol)
   Genes: PF10_0322

8. S-adenosylmethione:2-demthylmenaquinole methyltransferase (menaquinone 8) (AMMQLT8), EC 2.1.1.163
   2 Demethylmenaquinol 8 + S Adenosyl L methionine => S Adenosyl L homocysteine + H + Menaquinol_8  (cytosol)
   Genes: PFE1115c

9. adenosylhomocysteinase (AHCi), EC 3.3.1.1
   S Adenosyl L homocysteine + H2O => Adenosine + L_Homocysteine  (cytosol)
   Genes: PFE1050w

10. methionine_synthase (METS), EC 2.1.1.13
   5_Methyltetrahydrofolate + L_Homocysteine => H + L_Methionine + 5 6 7 8 Tetrahydrofolate  (cytosol)

11. Methionine-tRNA_ligase (METTRS), EC 6.1.1.10
   ATP + L_Methionine + tRNA_Met => AMP + L Methionyl tRNA Met + Diphosphate  (cytosol)
   Genes: (PF10_0053) or (PF10_0340) or (PF14_0401)

12. formylmethionine_deformylase (FMETDF), EC 3.5.1.31
   N Formyl L methionine + H2O => Formate + L_Methionine  (cytosol)
   Genes: PFI0380c

Genes: PF10_0322, PFE1050w, PFE1115c, PFI1090w, PF10_0053, PF10_0340, PF14_0401, PF11_0301, PFI0380c, PF10_0289, PFE0660c